Path2Models BMID000000141437: Fructose and mannose metabolism
Organism: Arcobacter butzleri ED-1
8 reactions and 5 genes.
The model assigns no subsystems; reactions are grouped by the KEGG pathway of their KEGG reaction, so a group may be only a fragment of its pathway. Arrows are two-way because the pipeline did not curate directions.

- D-fructofuranose 1,6-bisphosphate(4-) <=> D-glyceraldehyde 3-phosphate + glycerone phosphate in the intracellular. D-fructose-1,6-bisphosphate D-glyceraldehyde-3-phosphate-lyase (glycerone-phosphate-forming) (EC 4.1.2.13), encoded by ABED_0352.
- glycerone phosphate <=> D-glyceraldehyde 3-phosphate in the intracellular. D-glyceraldehyde-3-phosphate aldose-ketose-isomerase (EC 5.3.1.1), encoded by ABED_1929.
- D-glyceraldehyde + glycerone phosphate <=> D-fructofuranose 1-phosphate(2-) in the intracellular. D-Fructose 1-phosphate D-glyceraldehyde-3-phosphate-lyase (EC 4.1.2.13), encoded by ABED_0352.
- (S)-lactaldehyde + glycerone phosphate <=> L-fuculose 1-phosphate(2-) in the intracellular. L-Fuculose-1-phosphate lactaldehyde-lyase (EC 4.1.2.17), encoded by ABED_1234.
- H2O + D-fructofuranose 1,6-bisphosphate(4-) <=> beta-D-fructofuranose 6-phosphate(2-) + phosphate in the intracellular. D-Fructose-1,6-bisphosphate 1-phosphohydrolase (EC 3.1.3.11), encoded by ABED_1141.
- H(+) + D-fructofuranose 1,6-bisphosphate(4-) + ADP <=> ATP + beta-D-fructofuranose 6-phosphate(2-) in the intracellular. ATP:D-fructose-6-phosphate 1-phosphotransferase (EC 2.7.1.11), encoded by ABED_1141.
- H(+) + D-fructofuranose 1,6-bisphosphate(4-) + phosphate <=> diphosphate(3-) + beta-D-fructofuranose 6-phosphate(2-) in the intracellular. diphosphate:D-fructose-6-phosphate 1-phosphotransferase (EC 2.7.1.90), encoded by ABED_1141.
- alpha-D-mannose 1-phosphate(2-) <=> D-mannopyranose 6-phosphate(2-) in the intracellular. D-mannose 6-phosphate 1,6-phosphomutase (EC 5.4.2.8), encoded by ABED_0768.